One subsystem of Path2Models BMID000000142179, a genome-scale metabolic model of Propionibacterium acidipropionici (strain ATCC 4875 / DSM 20272 / JCM 6432 / NBRC 12425 / NCIMB 8070): 1 reaction and 1 gene.
The model assigns no subsystems; reactions are grouped by the KEGG pathway of their KEGG reaction, so a group may be only a fragment of its pathway. Arrows are two-way because the pipeline did not curate directions.

- indole + D-glyceraldehyde 3-phosphate <-> (1S,2R)-1-C-(indol-3-yl)glycerol 3-phosphate(2-) in the intracellular. (1S,2R)-1-C-(indol-3-yl)glycerol 3-phosphate D-glyceraldehyde-3-phosphate-lyase (EC 4.1.2.8, 4.2.1.20), encoded by PACID_18230.

Subsystem: Benzoxazinoid biosynthesis